Butanoate metabolism - Mycobacterium intracellulare subsp. yongonense
KEGG pathway myo00650
Organism: Mycobacterium intracellulare subsp. yongonense (Prokaryotes > Bacteria > Actinomycetota > Mycobacterium)
Projected from a reference pathway through KEGG orthologs, so not all of it need apply to this organism.
Class: Metabolism > Carbohydrate metabolism

GABA (gamma-Aminobutyrate) shunt (module M00027, complete in this genome):
Step 1: L-Glutamate => 4-Aminobutanoate. L-Glutamate <=> 4-Aminobutanoate + CO2 (R00261, EC 4.1.1.15). Catalysed by glutamate decarboxylase: OEM_42830.
Step 2: 4-Aminobutanoate <=> Succinate semialdehyde. 4-Aminobutanoate + 2-Oxoglutarate <=> Succinate semialdehyde + L-Glutamate (R01648, EC 2.6.1.19). Catalysed by 4-aminobutyrate aminotransferase / (S)-3-amino-2-methylpropionate transaminase / 5-aminovalerate transaminase: OEM_33190.
Step 3: Succinate semialdehyde => Succinate. Succinate semialdehyde + NAD+ + H2O <=> Succinate + NADH + H+ (R00713, EC 1.2.1.16). Catalysed by succinate-semialdehyde dehydrogenase / glutarate-semialdehyde dehydrogenase: OEM_48660, OEM_27470. Alternatively: Succinate semialdehyde + NADP+ + H2O <=> Succinate + NADPH + H+ (R00714, EC 1.2.1.16, 1.2.1.79). Catalysed by succinate-semialdehyde dehydrogenase / glutarate-semialdehyde dehydrogenase: OEM_48660, OEM_27470.

Further reactions:
  Acetyl-CoA <=> Acetoacetyl-CoA. 2 Acetyl-CoA <=> CoA + Acetoacetyl-CoA (R00238, EC 2.3.1.9). Catalysed by acetyl-CoA C-acetyltransferase: OEM_48420, OEM_05190, OEM_05320, OEM_05530, OEM_14100, OEM_14380, OEM_11140, OEM_08590, OEM_09180, OEM_09630, OEM_25330, OEM_21200, OEM_38310, OEM_14620, OEM_26820.
  (S)-3-Hydroxy-3-methylglutaryl-CoA => Acetoacetate + Acetyl-CoA. (S)-3-Hydroxy-3-methylglutaryl-CoA <=> Acetyl-CoA + Acetoacetate (R01360, EC 4.1.3.4). Catalysed by hydroxymethylglutaryl-CoA lyase: OEM_39310.
  Acetoacetate <=> Acetoacetyl-CoA. Succinyl-CoA + Acetoacetate <=> Succinate + Acetoacetyl-CoA (R00410, EC 2.8.3.5). Catalysed by 3-oxoacid CoA-transferase: OEM_47080.
  Propan-2-ol <=> Acetone. Propan-2-ol + NAD+ <=> Acetone + NADH + H+ (R10703, EC 1.1.1.-). Catalysed by alcohol dehydrogenase: OEM_12580.
  Succinate <=> Fumarate. Quinone + Succinate <=> Hydroquinone + Fumarate (R02164, EC 1.3.5.1). Catalysed by succinate dehydrogenase flavoprotein subunit: OEM_48340, OEM_41940; succinate dehydrogenase iron-sulfur subunit: OEM_48350, OEM_17500, OEM_41950; succinate dehydrogenase cytochrome b subunit: OEM_41920; succinate dehydrogenase membrane anchor subunit: OEM_41930.
  Pyruvate => (S)-2-Acetolactate. (S)-2-Acetolactate + CO2 <=> 2 Pyruvate (R00226, EC 2.2.1.6). Catalysed by acetolactate synthase I/II/III large subunit: OEM_48650, OEM_05640, OEM_36890, OEM_37350, OEM_43380, OEM_50520; acetolactate synthase I/III small subunit: OEM_37340.
  (R)-Acetoin <=> (R,R)-Butane-2,3-diol. (R,R)-Butane-2,3-diol + NAD+ <=> (R)-Acetoin + NADH + H+ (R02946, EC 1.1.1.4). Catalysed by (R,R)-butanediol dehydrogenase / meso-butanediol dehydrogenase / diacetyl reductase: OEM_16780.
  Diacetyl => (R)-Acetoin. (R)-Acetoin + NAD+ <=> Diacetyl + NADH + H+ (R02855, EC 1.1.1.303). Catalysed by (R,R)-butanediol dehydrogenase / meso-butanediol dehydrogenase / diacetyl reductase: OEM_16780.
  Diacetyl => (S)-Acetoin. Diacetyl + NADH + H+ <=> (S)-Acetoin + NAD+ (R09078, EC 1.1.1.304). Catalysed by meso-butanediol dehydrogenase / (S,S)-butanediol dehydrogenase / diacetyl reductase: OEM_01010.
  (S)-Acetoin <=> (S,S)-Butane-2,3-diol. (S,S)-Butane-2,3-diol + NAD+ <=> (S)-Acetoin + NADH + H+ (R03707, EC 1.1.1.76). Catalysed by meso-butanediol dehydrogenase / (S,S)-butanediol dehydrogenase / diacetyl reductase: OEM_01010.
  Pyruvate => Acetyl-CoA. 2 Reduced ferredoxin + Acetyl-CoA + CO2 + 2 H+ <=> 2 Oxidized ferredoxin + Pyruvate + CoA (R01196, EC 1.2.7.11). Catalysed by 2-oxoglutarate/2-oxoacid ferredoxin oxidoreductase subunit alpha: OEM_15810; 2-oxoglutarate/2-oxoacid ferredoxin oxidoreductase subunit beta: OEM_15820.
  Butanal => Butanoyl-CoA. Butanal + CoA + NAD+ <=> Butanoyl-CoA + NADH + H+ (R01172, EC 1.2.1.10). Catalysed by acetaldehyde dehydrogenase: OEM_05430.
  Crotonoyl-CoA <=> (S)-3-Hydroxybutanoyl-CoA. (S)-3-Hydroxybutanoyl-CoA <=> Crotonoyl-CoA + H2O (R03026, EC 4.2.1.17). Catalysed by enoyl-CoA hydratase: OEM_11110, OEM_15490, OEM_30780, OEM_37940; 3-hydroxyacyl-CoA dehydrogenase / enoyl-CoA hydratase / 3-hydroxybutyryl-CoA epimerase: OEM_08600.
  (S)-3-Hydroxybutanoyl-CoA <=> Acetoacetyl-CoA. (S)-3-Hydroxybutanoyl-CoA + NAD+ <=> Acetoacetyl-CoA + NADH + H+ (R01975, EC 1.1.1.35). Catalysed by 3-hydroxyacyl-CoA dehydrogenase / enoyl-CoA hydratase / 3-hydroxybutyryl-CoA epimerase: OEM_08600.
  (S)-3-Hydroxybutanoyl-CoA <=> Acetoacetyl-CoA. (S)-3-Hydroxybutanoyl-CoA + NADP+ <=> Acetoacetyl-CoA + NADPH + H+ (R01976, EC 1.1.1.157). Catalysed by 3-hydroxybutyryl-CoA dehydrogenase: OEM_45900.
  (S)-3-Hydroxybutanoyl-CoA <=> (R)-3-Hydroxybutanoyl-CoA (R03276, EC 5.1.2.3). Catalysed by 3-hydroxyacyl-CoA dehydrogenase / enoyl-CoA hydratase / 3-hydroxybutyryl-CoA epimerase: OEM_08600.
  meso-2,3-Butanediol <=> (S)-Acetoin. meso-2,3-Butanediol + NAD+ <=> (S)-Acetoin + NADH + H+ (R10504, EC 1.1.1.-). Catalysed by (R,R)-butanediol dehydrogenase / meso-butanediol dehydrogenase / diacetyl reductase: OEM_16780.
  meso-2,3-Butanediol <=> (R)-Acetoin. meso-2,3-Butanediol + NAD+ <=> (R)-Acetoin + NADH + H+ (R10505, EC 1.1.1.-). Catalysed by meso-butanediol dehydrogenase / (S,S)-butanediol dehydrogenase / diacetyl reductase: OEM_01010.

Modules complete in this genome:
  GABA (gamma-Aminobutyrate) shunt (M00027)
